Gut microbiome atlas model msp_1863: Glycolysis / Gluconeogenesis
Organism: [Escherichia coli] CIM:MAG 560 (metagenomic species pangenome msp_1863)
11 reactions.
The model file names no subsystems; reactions are grouped by the subsystem or pathway that their identifiers have in BiGG, VMH, KEGG or MetaCyc, so a group may be only a fragment of its pathway.

reaction | equation | compartment | EC | gene rule | PMID
rxn00305: GTP:oxaloacetate carboxy-lyase (transphosphorylating) | Oxaloacetate + GTP + H+ -> CO2 + GDP + Phosphoenolpyruvate | cytosol | 4.1.1.32 | - | -
rxn00148: ATP:pyruvate O2-phosphotransferase | ADP + Phosphoenolpyruvate -> ATP + Pyruvate | cytosol | 2.7.1.40 | - | -
rxn00011: pyruvate:thiamin diphosphate acetaldehydetransferase | Pyruvate + TPP + H+ -> CO2 + 2-Hydroxyethyl-ThPP | cytosol | 1.2.4.1, 2.2.1.6, 4.1.1.1 | - | -
rxn13974: pyruvate:ferredoxin 2-oxidoreductase (CoA-acetylating) | CoA + Pyruvate + 2 Oxidizedferredoxin -> CO2 + Acetyl-CoA + 2 H+ + 2 Reducedferredoxin | cytosol | 1.2.7.1 | - | -
rxn00519: ITP:oxaloacetate carboxy-lyase (transphosphorylating) | Oxaloacetate + H+ + ITP -> CO2 + Phosphoenolpyruvate + IDP | cytosol | 4.1.1.32 | - | -
rxn00543: Ethanol:NAD+ oxidoreductase | NAD + Ethanol <-> NADH + H+ + Acetaldehyde | cytosol | 1.1.1.1, 1.1.1.71 | - | -
rxn00506: Acetaldehyde:NAD+ oxidoreductase | H2O + NAD + Acetaldehyde -> NADH + Acetate + 2 H+ | cytosol | 1.2.1.3, 1.2.1.5 | - | -
rxn01100: ATP:3-phospho-D-glycerate 1-phosphotransferase | ADP + 1,3-Bisphospho-D-glycerate -> ATP + H+ + 3-Phosphoglycerate | cytosol | 2.7.2.3 | - | -
rxn01106: 2-Phospho-D-glycerate 2,3-phosphomutase | 2-Phospho-D-glycerate <-> 3-Phosphoglycerate | cytosol | 5.4.2.1, 5.4.2.4 | - | -
rxn01169: ATP:D-glucose 6-phosphotransferase | ATP + beta-D-Glucose -> ADP + beta-D-Glucose 6-phosphate | cytosol | 2.7.1.1, 2.7.1.2 | - | -
rxn02380: beta-D-Glucose 6-phosphate ketol-isomerase | beta-D-Glucose 6-phosphate <-> D-fructose-6-phosphate | cytosol | 5.3.1.9 | - | -